Fructose and mannose metabolism in Streptococcus pneumoniae MLV 016
Subsystem of AGORA2 Streptococcus pneumoniae MLV 016, a genome-scale metabolic model of Streptococcus pneumoniae MLV 016, version 2.01. It holds 7 reactions and 7 genes.

1. D-Fructose 1-Phosphate D-Glyceraldehyde-3-Phosphate-Lyase, EC 4.1.2.13
   D-Fructose 1-phosphate <=> Dihydroxyacetone phosphate + D-Glyceraldehyde  (cytosol)
   Genes: SPMLV016_RS11565

2. L-fuculose 1-phosphate aldolase, EC 4.1.2.17
   L-Fuculose 1-phosphate <=> Dihydroxyacetone phosphate + (S)-lactaldehyde  (cytosol)
   Genes: SPMLV016_RS09680

3. L-fucose isomerase, EC 5.3.1.25
   L-fucose <=> L-fuculose  (cytosol)
   Genes: SPMLV016_RS09645

4. L-fuculokinase, EC 2.7.1.51
   ATP + L-fuculose => ADP + L-Fuculose 1-phosphate + H+  (cytosol)
   Genes: SPMLV016_RS09685

5. Hexokinase (D-Fructose:ATP), EC 2.7.1.1, 2.7.1.4
   ATP + D-Fructose => ADP + D-Fructose 6-phosphate + H+  (cytosol)
   Genes: SPMLV016_RS05840

6. Mannose-6-Phosphate Isomerase, EC 5.3.1.8
   D-Mannose 6-phosphate <=> D-Fructose 6-phosphate  (cytosol)
   Genes: SPMLV016_RS07045

7. Alpha-galactosidase (EC 3.2.1.22)
   H2O + mannotriose (beta-1,4) <=> D-Galactose + Melibiose  (cytosol)
   Genes: SPMLV016_RS05070

Genes: SPMLV016_RS11565, SPMLV016_RS09645, SPMLV016_RS09685, SPMLV016_RS09680, SPMLV016_RS05840, SPMLV016_RS07045, SPMLV016_RS05070